One subsystem of AGORA2 Salmonella enterica subsp enterica serovar Newport str CVM 35185, a genome-scale metabolic model of Salmonella enterica subsp enterica serovar Newport str CVM 35185, version 2.01: 30 reactions and 33 genes.

1. 3-deoxy-D-manno-octulosonic-acid 8-phosphate synthease, reversible, EC 2.5.1.55
   D-Arabinose 5-phosphate + H2O + Phosphoenolpyruvate ⇌ 3-Deoxy-D-manno-octulosonate 8-phosphate + phosphate  (cytosol)
   Genes: SEEN185_RS26990

2. 3-deoxy-manno-octulosonate-8-phosphatase, EC 3.1.3.45
   H2O + 3-Deoxy-D-manno-octulosonate 8-phosphate → 3-Deoxy-D-manno-2-octulosonate + phosphate  (cytosol)
   Genes: SEEN185_RS23920

3. 3-deoxy-manno-octulosonate cytidylyltransferase, EC 2.7.7.38
   CTP + 3-Deoxy-D-manno-2-octulosonate → CMP-3-deoxy-D-manno-octulosonate + Diphosphate  (cytosol)
   Genes: (SEEN185_RS32885 or WP_000011581.1) or (SEEN185_RS37925 or WP_000922422.1)

4. 3-deoxy-D-manno-octulosonic acid transferase, EC 2.4.99.13
   CMP-3-deoxy-D-manno-octulosonate + KDO-lipid IV(A) ⇌ CMP + H+ + KDO(2)-lipid IV(A)  (cytosol)

5. Endotoxin Synthesis (lauroyl transferase), EC 2.3.1.-
   Dodecanoyl-ACP (n-C12:0ACP) + KDO(2)-lipid IV(A) → acyl carrier protein + KDO(2)-lipid IV(A) with laurate  (cytosol)
   Genes: WP_000163977.1 or SEEN185_RS43345 or SEEN185_RS31525 or SEEN185_RS28790

6. Endotoxin Synthesis (myristoyl transferase), EC 2.3.1.-
   KDO(2)-lipid IV(A) with laurate + Myristoyl-ACP (n-C14:0ACP) → acyl carrier protein + KDO(2)-lipid (A)  (cytosol)
   Genes: WP_000448400.1

7. heptosyltransferase I (LPS core synthesis), EC 2.4.1.-
   ADP-L-glycero-D-manno-heptose + KDO(2)-lipid (A) → ADP + H+ + heptosyl-kdo2-lipidA  (cytosol)
   Genes: SEEN185_RS31690

8. heptosyltransferase II (LPS core synthesis), EC 2.4.1.-
   ADP-L-glycero-D-manno-heptose + heptosyl-kdo2-lipidA → ADP + H+ + heptosyl-heptosyl-kdo2-lipidA  (cytosol)
   Genes: SEEN185_RS31685

9. LPS heptose kinase I (LPS core synthesis), EC 2.7.1.166
   ATP + heptosyl-heptosyl-kdo2-lipidA → ADP + H+ + phospho-heptosyl-heptosyl-kdo2-lipidA  (cytosol)
   Genes: SEEN185_RS31735

10. heptosyltransferase III (LPS core synthesis), EC 2.4.1.-
   ADP-L-glycero-D-manno-heptose + phospho-heptosyl-heptosyl-kdo2-lipidA → ADP + H+ + heptosyl-phospho-heptosyl-heptosyl-kdo2-lipidA  (cytosol)
   Genes: SEEN185_RS31745

11. LPS heptose kinase II (LPS core synthesis), EC 2.7.1.167
   ATP + heptosyl-phospho-heptosyl-heptosyl-kdo2-lipidA → ADP + H+ + phospho-heptosyl-phospho-heptosyl-heptosyl-kdo2-lipidA  (cytosol)
   Genes: SEEN185_RS31710

12. 3-deoxy-D-manno-octulosonic acid transferase III (LPS core biosynthesis), EC 2.4.99.12
   CMP-3-deoxy-D-manno-octulosonate + phospho-heptosyl-phospho-heptosyl-heptosyl-kdo2-lipidA → CMP + H+ + kdo-phospho-heptosyl-phospho-heptosyl-heptosyl-kdo2-lipidA  (cytosol)
   Genes: SEEN185_RS31705

13. rhamnosyltransferase I (LPS core biosynthesis), EC 2.4.1.-
   dTDP-L-rhamnose + kdo-phospho-heptosyl-phospho-heptosyl-heptosyl-kdo2-lipidA → dTDP + H+ + inner core oligosaccharide lipid A (E coli)  (cytosol)

14. glucosyltransferase I (LPS core synthesis), EC 2.4.1.-
   inner core oligosaccharide lipid A (E coli) + UDPglucose → glucosyl-inner core oligosaccharide lipid A + H+ + UDP  (cytosol)
   Genes: SEEN185_RS31740

15. galactosyltransferase I (LPS core synthesis), EC 2.4.1.-
   glucosyl-inner core oligosaccharide lipid A + UDPglucose → galactosyl-glucosyl-inner core oligosaccharide lipid A + H+ + UDP  (cytosol)
   Genes: SEEN185_RS31725

16. glucosyltransferase II (LPS core synthesis), EC 2.4.1.-
   galactosyl-glucosyl-inner core oligosaccharide lipid A + UDPglucose → glucosyl-galactosyl-glucosyl-inner core oligosaccharide lipid A + H+ + UDP  (cytosol)

17. glucosyltransferase III (LPS core synthesis), EC 2.4.1.-
   glucosyl-galactosyl-glucosyl-inner core oligosaccharide lipid A + UDPglucose → glucosyl-glucosyl-galactosyl-glucosyl-inner core oligosaccharide lipid A + H+ + UDP  (cytosol)

18. heptosyltransferase IV (LPS core synthesis), EC 2.4.1.56
   ADP-L-glycero-D-manno-heptose + glucosyl-glucosyl-galactosyl-glucosyl-inner core oligosaccharide lipid A → ADP + core oligosaccharide lipid A + H+  (cytosol)
   Genes: SEEN185_RS31700

19. 3-deoxy-D-manno-octulosonic acid transferase, EC 2.4.99.12
   CMP-3-deoxy-D-manno-octulosonate + 2,3,23-Tetrakis(beta-hydroxymyristoyl)-D-glucosaminyl-1,6-beta-D-glucosamine 1,4-bisphosphate → CMP + H+ + KDO-lipid IV(A)  (cytosol)

20. sedoheptulose 7-phosphate isomerase (reversible), EC 5.3.1.-
   Sedoheptulose 7-phosphate ⇌ D-Glycero-D-manno-heptose 7-phosphate  (cytosol)

21. D-glycero-D-manno-heptose 7-phosphate kinase, EC 2.7.1.167, 2.7.7.70
   ATP + D-Glycero-D-manno-heptose 7-phosphate → ADP + D-Glycero-D-manno-heptose 1,7-bisphosphate + H+  (cytosol)

22. D-glycero-D-manno-heptose 1,7-bisphosphate phosphatase, EC 3.1.3.82, 3.1.3.83
   D-Glycero-D-manno-heptose 1,7-bisphosphate + H2O → D-Glycero-D-manno-heptose 1-phosphate + phosphate  (cytosol)
   Genes: SEEN185_RS38055

23. D-glycero-D-manno-hepose 1-phosphate adenyltransferase, EC 2.7.1.167, 2.7.7.70
   ATP + D-Glycero-D-manno-heptose 1-phosphate + H+ → ADP-D-glycero-D-manno-heptose + Diphosphate  (cytosol)

24. ADP-D-glycero-D-manno-heptose epimerase, EC 5.1.3.20
   ADP-D-glycero-D-manno-heptose → ADP-L-glycero-D-manno-heptose  (cytosol)
   Genes: SEEN185_RS31680 or WP_000525756.1

25. dTDP-4-dehydrorhamnose reductase, reversible, EC 1.1.1.133
   dTDP-4-dehydro-6-deoxy-L-mannose(2-) + H+ + NADPH ⇌ dTDP-L-rhamnose + NADP+  (cytosol)
   Genes: SEEN185_RS27740 or SEEN185_RS27740

26. UDP-3-O-acetylglucosamine deacetylase, EC 3.5.1.108
   H2O + UDP-3-O-(3-hydroxytetradecanoyl)-N-acetylglucosamine → Acetate + UDP-3-O-(3-hydroxytetradecanoyl)-D-glucosamine  (cytosol)
   Genes: SEEN185_RS37475 or WP_000595487.1

27. UDP-3-O-(3-hydroxymyristoyl)glucosamine acyltransferase, EC 2.3.1.191
   (R)-3-Hydroxytetradecanoyl-[acyl-carrier protein] + UDP-3-O-(3-hydroxytetradecanoyl)-D-glucosamine → acyl carrier protein + H+ + UDP-2,3-bis(3-hydroxytetradecanoyl)glucosamine  (cytosol)
   Genes: SEEN185_RS37945

28. Lipid A disaccaride synthase, EC 2.4.1.182
   2,3-Bis(3-hydroxytetradecanoyl)-beta-D-glucosaminyl 1-phosphate + UDP-2,3-bis(3-hydroxytetradecanoyl)glucosamine → H+ + Lipid A Disaccharide + UDP  (cytosol)
   Genes: WP_000741217.1 or SEEN185_RS37960

29. Tetraacyldisaccharide 4kinase, EC 2.7.1.130
   ATP + Lipid A Disaccharide → ADP + H+ + 2,3,23-Tetrakis(beta-hydroxymyristoyl)-D-glucosaminyl-1,6-beta-D-glucosamine 1,4-bisphosphate  (cytosol)
   Genes: SEEN185_RS32870 or WP_000561680.1

30. UDP-sugar hydrolase, EC 3.6.1.45
   H2O + UDP-2,3-bis(3-hydroxytetradecanoyl)glucosamine → 2 H+ + 2,3-Bis(3-hydroxytetradecanoyl)-beta-D-glucosaminyl 1-phosphate + UMP  (cytosol)
   Genes: SEEN185_RS39890 or WP_000212283.1

Subsystem: Lipopolysaccharide biosynthesis